One subsystem of AGORA2 Staphylococcus aureus M1060, a genome-scale metabolic model of Staphylococcus aureus M1060, version 2.01: 24 reactions and 18 genes.

1. 4-amino-4-deoxychorismate synthase, EC 2.6.1.85
   chorismate + L-glutamine → 4-amino-4-deoxychorismate + L-glutamate  (cytosol)
   Genes: 1303782.3.1355_21.peg or 1303782.3.1356_22.peg

2. 4-aminobenzoate synthase, EC 4.1.3.38
   4-amino-4-deoxychorismate → 4-Aminobenzoate + H+ + Pyruvate  (cytosol)
   Genes: 1303782.3.1356_22.peg or 1303782.3.1357.peg

3. dihydropteroate synthase, EC 2.5.1.15
   2-Amino-4-hydroxy-6-hydroxymethyl-7,8-dihydropteridine + 4-Aminobenzoate → Dihydropteroate + H2O  (cytosol)
   Genes: I891_RS09825

4. dihydrofolate synthase, EC 6.3.2.12
   ATP + Dihydropteroate + L-glutamate → ADP + 7,8-Dihydrofolate + H+ + phosphate  (cytosol)
   Genes: 1303782.3.2333_11_19.peg

5. dihydrofolate reductase, EC 1.5.1.3
   7,8-Dihydrofolate + NADP+ ⇌ Folate + NADPH  (cytosol)
   Genes: I891_RS14265

6. Dihydrofolate Reductase, EC 1.5.1.3
   7,8-Dihydrofolate + H+ + NADPH ⇌ NADP+ + 5,6,7,8-Tetrahydrofolate  (cytosol)
   Genes: 1303782.3.2042_12.peg

7. TetrahydrofolateL-glutamate gamma-ligase (ADP-forming), EC 6.3.2.17
   ATP + L-glutamate + 5,6,7,8-Tetrahydrofolate → ADP + H+ + phosphate + Tetrahydrofolyl-[Glu](2)  (cytosol)
   Genes: 1303782.3.2333_11_19.peg

8. Formate-Tetrahydrofolate Ligase, EC 6.3.2.17
   ATP + Formate + 5,6,7,8-Tetrahydrofolate → 10-Formyltetrahydrofolate + ADP + phosphate  (cytosol)
   Genes: I891_RS16020

9. Folylpolyglutamate Synthetase (10Fthf), EC 6.3.2.17
   10-Formyltetrahydrofolate + ATP + 4 L-glutamate → 10-formyltetrahydrofolate-[Glu](5) + ADP + 3 H2O + H+ + phosphate  (cytosol)
   Genes: I891_RS15685 and I891_RS15685

10. Methenyltetrahydrofolate Cyclohydrolase, EC 3.5.4.9
   H2O + 5,10-Methenyltetrahydrofolate ⇌ 10-Formyltetrahydrofolate + H+  (cytosol)
   Genes: I891_RS16020 or (I891_RS12470 and I891_RS12470)

11. dihydropteroate synthase, EC 2.5.1.15
   2-Amino-4-hydroxy-6-hydroxymethyl-7,8-dihydropteridine diphosphate + 4-Aminobenzoate → Dihydropteroate + Diphosphate  (cytosol)
   Genes: 1303782.3.1158.peg

12. alkaline phosphatase (Dihydroneopterin), EC 3.1.3.1
   7,8-dihydroneopterin 3-triphosphate(4-) + 3 H2O → Dihydroneopterin + 2 H+ + 3 phosphate  (cytosol)
   Genes: I891_RS07080

13. dihydroneopterin aldolase, EC 4.1.2.25
   Dihydroneopterin → 2-Amino-4-hydroxy-6-hydroxymethyl-7,8-dihydropteridine + glycolaldehyde  (cytosol)
   Genes: 1303782.3.1159_7.peg

14. 2-amino-4-hydroxy-6-hydroxymethyldihydropteridine diphosphokinase, EC 2.7.6.3
   2-Amino-4-hydroxy-6-hydroxymethyl-7,8-dihydropteridine + ATP → 2-Amino-4-hydroxy-6-hydroxymethyl-7,8-dihydropteridine diphosphate + AMP + H+  (cytosol)
   Genes: 1303782.3.1160.peg

15. Meso-diaminopimelate D-dehydrogenase, EC 1.4.1.16
   meso-2,6-Diaminoheptanedioate + H2O + NADP+ ⇌ H+ + L-2-Amino-6-oxopimelate + NADPH + Ammonium  (cytosol)
   Genes: 1303782.3.2017.peg

16. Dihydroneopterin triphosphate pyrophosphatase, EC 3.6.1.-
   7,8-dihydroneopterin 3-triphosphate(4-) + H2O → Dihydroneopterin monophosphate + H+ + Diphosphate  (cytosol)

17. Dihydroneopterin monophosphate dephosphorylase, EC 3.6.1.-
   Dihydroneopterin monophosphate + H2O → Dihydroneopterin + phosphate  (cytosol)

18. 5-Formethyltetrahydrofolate Cyclo-Ligase, EC 6.3.3.2
   5-formyltetrahydrofolate(2-) + ATP → ADP + 5,10-Methenyltetrahydrofolate + phosphate  (cytosol)
   Genes: I891_RS15140

19. Methylenetetrahydrofolate Dehydrogenase (NADP), EC 1.5.1.5
   5,10-Methylenetetrahydrofolate + NADP+ ⇌ 5,10-Methenyltetrahydrofolate + NADPH  (cytosol)
   Genes: I891_RS12470 and I891_RS12470

20. methylenetetrahydrofolate reductase NADPH2, EC 1.5.1.20
   5-Methyltetrahydrofolate + NADP+ ⇌ 2 H+ + 5,10-Methylenetetrahydrofolate + NADPH  (cytosol)
   Genes: I891_RS09180

21. GTP 7, 8-8, 9-Dihydrolase, EC 3.5.4.16
   GTP + H2O → Formamidopyrimidine nucleoside triphosphate  (cytosol)
   Genes: I891_RS10145

22. Formamidopyrimidine Nucleoside Triphosphate 7, 8-8, 9-Dihydrolase, EC 3.5.4.16
   Formamidopyrimidine nucleoside triphosphate + H2O → 2,5-Diaminopyrimidine nucleoside triphosphate + Formate + H+  (cytosol)
   Genes: I891_RS10145

23. GTP 7, 8-8, 9-Dihydrolase, EC 3.5.4.16
   2,5-Diaminopyrimidine nucleoside triphosphate → 2,5-Diamino-6-(5-triphosphoryl-3,4-trihydroxy-2-oxopentyl)- amino-4-oxopyrimidine  (cytosol)
   Genes: I891_RS10145

24. 2-Amino-4-Hydroxy-6- (Erythro-1, 2, 3-Trihydroxypropyl) Dihydropteridine Triphosphate 7, 8-8, 9-Dihydrolase, EC 3.5.4.16
   7,8-dihydroneopterin 3-triphosphate(4-) + H2O → 2,5-Diamino-6-(5-triphosphoryl-3,4-trihydroxy-2-oxopentyl)- amino-4-oxopyrimidine  (cytosol)
   Genes: I891_RS10145

Genes: 1303782.3.1356_22.peg, 1303782.3.1357.peg, 1303782.3.1355_21.peg, I891_RS07080, 1303782.3.2017.peg, I891_RS14265, 1303782.3.2042_12.peg, 1303782.3.2333_11_19.peg, 1303782.3.1159_7.peg, I891_RS09825, 1303782.3.1158.peg, I891_RS15685, I891_RS15140, I891_RS16020, 1303782.3.1160.peg, I891_RS09180, I891_RS12470, I891_RS10145

Subsystem: Folate metabolism